Cell Envelope Biosynthesis in an organism or community that the file does not name
Subsystem of bin41.mdl (vicru93/Community-scale-metabolic-modelling-in-AD), a genome-scale metabolic model of an organism or community that the file does not name. It holds 7 reactions and 10 genes.
The model file names no subsystems; reactions are grouped by the subsystem or pathway that their identifiers have in BiGG, VMH, KEGG or MetaCyc, so a group may be only a fragment of its pathway.

1. acyl-[acyl-carrier-protein] synthetase  (n-C16:1) (rxn08017_c0), EC 6.2.1.20
   ATP + ACP + hexadecenoate -> PPi + AMP + 2 H+ + Hexadecenoyl-ACP  (cytosol)
   Genes: bin41_SPAdes_re-assembly_contigs.fa_assembly.RAST.CDS.698_mRNA and bin41_SPAdes_re-assembly_contigs.fa_assembly.RAST.CDS.498 and bin41_SPAdes_re-assembly_contigs.fa_assembly.RAST.CDS.498_mRNA and bin41_SPAdes_re-assembly_contigs.fa_assembly.RAST.CDS.492 and bin41_SPAdes_re-assembly_contigs.fa_assembly.RAST.CDS.698 and bin41_SPAdes_re-assembly_contigs.fa_assembly.RAST.CDS.492_mRNA
   MetaNetX MNXR135718

2. 3-hydroxyacyl-[acyl-carrier-protein] dehydratase (n-C12:1) (rxn07976_c0), EC 4.2.1.61
   (R)-3-hydroxy-cis-dodec-5-enoyl-[acyl-carrier protein] <-> H2O + trans-3-cis-5-dodecenoyl-[acyl-carrier protein]  (cytosol)
   Genes: bin41_SPAdes_re-assembly_contigs.fa_assembly.RAST.CDS.776 and bin41_SPAdes_re-assembly_contigs.fa_assembly.RAST.CDS.1310_mRNA and bin41_SPAdes_re-assembly_contigs.fa_assembly.RAST.CDS.1310
   MetaNetX MNXR94878

3. laurate-[acyl-carrier-protein] ligase (rxn08020_c0), EC 6.2.1.20
   ATP + ddca + ACP -> PPi + AMP + H+ + Dodecanoyl-ACP  (cytosol)
   Genes: bin41_SPAdes_re-assembly_contigs.fa_assembly.RAST.CDS.698_mRNA and bin41_SPAdes_re-assembly_contigs.fa_assembly.RAST.CDS.498 and bin41_SPAdes_re-assembly_contigs.fa_assembly.RAST.CDS.498_mRNA and bin41_SPAdes_re-assembly_contigs.fa_assembly.RAST.CDS.492 and bin41_SPAdes_re-assembly_contigs.fa_assembly.RAST.CDS.698 and bin41_SPAdes_re-assembly_contigs.fa_assembly.RAST.CDS.492_mRNA
   MetaNetX MNXR117984

4. 3-hydroxyacyl-[acyl-carrier-protein] dehydratase (n-C18:0) (rxn07979_c0), EC 4.2.1.61
   R-3-Hydroxyoctadecanoyl-acyl-carrierprotein- <-> H2O + trans-octadec-2-enoyl-[acyl-carrier protein]  (cytosol)
   Genes: bin41_SPAdes_re-assembly_contigs.fa_assembly.RAST.CDS.776 and bin41_SPAdes_re-assembly_contigs.fa_assembly.RAST.CDS.1310_mRNA and bin41_SPAdes_re-assembly_contigs.fa_assembly.RAST.CDS.1310

5. enoyl-[acyl-carrier-protein] reductase (NADH) (n-C18:0) (rxn08396_c0), EC 1.3.1.9
   NADH + H+ + trans-octadec-2-enoyl-[acyl-carrier protein] <-> NAD + Octadecanoyl-ACP  (cytosol)
   Genes: bin41_SPAdes_re-assembly_contigs.fa_assembly.RAST.CDS.1312
   MetaNetX MNXR135785

6. acyl-[acyl-carrier-protein] synthetase  (n-C14:1) (rxn08015_c0), EC 6.2.1.20
   ATP + ACP + tetradecenoate -> PPi + AMP + 2 H+ + Tetradecenoyl-ACP  (cytosol)
   Genes: bin41_SPAdes_re-assembly_contigs.fa_assembly.RAST.CDS.698_mRNA and bin41_SPAdes_re-assembly_contigs.fa_assembly.RAST.CDS.498 and bin41_SPAdes_re-assembly_contigs.fa_assembly.RAST.CDS.498_mRNA and bin41_SPAdes_re-assembly_contigs.fa_assembly.RAST.CDS.492 and bin41_SPAdes_re-assembly_contigs.fa_assembly.RAST.CDS.698 and bin41_SPAdes_re-assembly_contigs.fa_assembly.RAST.CDS.492_mRNA
   MetaNetX MNXR135716

7. 3-hydroxyacyl-[acyl-carrier-protein] dehydratase (n-C14:1) (rxn07977_c0), EC 4.2.1.61
   (R)-3-hydroxy-cis-myristol-7-eoyl-[acyl-carrier protein] <-> H2O + trans-3-cis-7-myristoleoyl-[acyl-carrier protein]  (cytosol)
   Genes: bin41_SPAdes_re-assembly_contigs.fa_assembly.RAST.CDS.776 and bin41_SPAdes_re-assembly_contigs.fa_assembly.RAST.CDS.1310_mRNA and bin41_SPAdes_re-assembly_contigs.fa_assembly.RAST.CDS.1310
   MetaNetX MNXR94880